Pathway: Nitrotoluene degradation - Brucella melitensis NI
KEGG pathway bmw00633
Organism: Brucella melitensis NI (Prokaryotes > Bacteria > Alphaproteobacteria > Brucella)
The steps and any description are KEGG's general ones. This genome's genes are matched to them by orthology.
Class: Metabolism > Xenobiotics biodegradation and metabolism

Reactions:
  Trinitrotoluene => 4-Hydroxylamino-2,6-dinitrotoluene. Trinitrotoluene + 2 NADPH + 2 H+ <=> 4-Hydroxylamino-2,6-dinitrotoluene + 2 NADP+ + H2O (R08014, EC 1.-.-.-). Catalysed by N-ethylmaleimide reductase: BMNI_II0839.
  Trinitrotoluene => 4-Hydroxylamino-2,6-dinitrotoluene. Trinitrotoluene + 2 NADH + 2 H+ <=> 4-Hydroxylamino-2,6-dinitrotoluene + 2 NAD+ + H2O (R08017, EC 1.-.-.-). Catalysed by N-ethylmaleimide reductase: BMNI_II0839.
  Trinitrotoluene => 2-Hydroxylamino-4,6-dinitrotoluene. Trinitrotoluene + 2 NADH + 2 H+ <=> 2-Hydroxylamino-4,6-dinitrotoluene + 2 NAD+ + H2O (R08042, EC 1.-.-.-). Catalysed by N-ethylmaleimide reductase: BMNI_II0839.
